Central Metabolism in Prevotella ruminicola 23 Bryant 23
Subsystem of EMBL GEMs Prevotella ruminicola 23 Bryant 23, a genome-scale metabolic model of Prevotella ruminicola 23 Bryant 23. It holds 4 reactions and 5 genes.
The model file names no subsystems; reactions are grouped by the subsystem or pathway that their identifiers have in BiGG, VMH, KEGG or MetaCyc, so a group may be only a fragment of its pathway.

1. Fumarate reductase / succinate dehydrogenase (irreversible) (periplasmic, membrane potential dissipating) (FRD2rpp)
   Menaquinone 8 [cytosol] + Succinate [cytosol] + 2 H+ [periplasm] -> Fumarate [cytosol] + 2 H+ [cytosol] + Menaquinol 8 [cytosol]
   Genes: PRU_RS12505 [WP_013063542_1] and PRU_RS12510 [WP_013063578_1] and PRU_RS12500 [WP_013064326_1]

2. Isobutyryl-CoA mutase (IBTMr), EC 5.4.99.13
   Butanoyl-CoA <-> Isobutyryl-CoA  (cytosol)

3. Inositol 2-dehydrogenase (INS2D), EC 1.1.1.18
   Myo-Inositol + Nicotinamide adenine dinucleotide -> H+ + Nicotinamide adenine dinucleotide - reduced + 2-Inosose  (cytosol)
   Genes: PRU_RS02310 [WP_013064251_1]

4. Pyruvate,phosphate dikinase. (PPDK), EC 2.7.9.1
   ATP + Phosphate + Pyruvate -> AMP + H+ + Phosphoenolpyruvate + Diphosphate  (cytosol)
   Genes: ppdK [WP_013063640_1]